One subsystem of blankName (JBiaggi/GECKO), a genome-scale metabolic model of Yarrowia lipolytica CLIB122: 7 reactions.

1. phosphate transport, ER-ER membrane
   phosphate [endoplasmic reticulum] → phosphate [endoplasmic reticulum membrane]

2. lignoceric acid transport, ER membrane-ER
   lignoceric acid [endoplasmic reticulum membrane] → lignoceric acid [endoplasmic reticulum]

3. lignoceric acid transport, ER membrane-ER (reversible)
   lignoceric acid [endoplasmic reticulum] → lignoceric acid [endoplasmic reticulum membrane]

4. cerotic acid transport, ER membrane-ER
   cerotic acid [endoplasmic reticulum membrane] → cerotic acid [endoplasmic reticulum]

5. cerotic acid transport, ER membrane-ER (reversible)
   cerotic acid [endoplasmic reticulum] → cerotic acid [endoplasmic reticulum membrane]

6. ergosterol transport, ER-ER membrane
   ergosterol [endoplasmic reticulum] → ergosterol [endoplasmic reticulum membrane]

7. ergosterol transport, ER-ER membrane (reversible)
   ergosterol [endoplasmic reticulum membrane] → ergosterol [endoplasmic reticulum]

Subsystem: Transport, ER to ER membrane